Pathway: Acarbose and validamycin biosynthesis - Listeria monocytogenes J0161
KEGG pathway lmj00525
Organism: Listeria monocytogenes J0161 (Prokaryotes > Bacteria > Bacilli > Listeria)
Genes are placed on KEGG's reference pathway by orthology. The organism may not use every step.
Class: Metabolism > Biosynthesis of other secondary metabolites

## Reactions
* D-Glucose 1-phosphate => dTDP-glucose. dTTP + D-Glucose 1-phosphate <=> Diphosphate + dTDP-glucose (R02328, EC 2.7.7.24). Catalysed by glucose-1-phosphate thymidylyltransferase: LMOG_03306.
* dTDP-glucose => dTDP-4-oxo-6-deoxy-D-glucose. dTDP-glucose <=> dTDP-4-oxo-6-deoxy-D-glucose + H2O (R06513, EC 4.2.1.46). Catalysed by dTDP-glucose 4,6-dehydratase: LMOG_00635.
